1252_or_mb1_mdr_rdr_dp_mb2_lib_bz_fix (JorgeAEP/JorgeEspejel_MasterThesis): Fructose and mannose metabolism
Organism: an organism or community that the file does not name
3 reactions and 5 genes.
The model file names no subsystems; reactions are grouped by the subsystem or pathway that their identifiers have in BiGG, VMH, KEGG or MetaCyc, so a group may be only a fragment of its pathway.

1. D Fructose 1 phosphate D glyceraldehyde 3 phosphate lyase, EC 4.1.2.13
   D-Fructose 1-phosphate <-> Dihydroxyacetone phosphate + D-Glyceraldehyde  (cytosol)
   Genes: JKJOLH_01601

2. Mannose 1 phosphate guanylyltransferase, EC 2.7.7.13
   GTP + H+ + D-Mannose 1-phosphate -> GDP-D-mannose + Diphosphate  (cytosol)
   Genes: JKJOLH_01742 or JKJOLH_01830

3. D sorbitol dehydrogenase  D fructose producing, EC 1.1.1.14, 1.1.1.15
   NAD+ + D-Sorbitol -> D-Fructose + H+ + NADH  (cytosol)
   Genes: JKJOLH_00489 or JKJOLH_01226